One subsystem of bin_055 (David-Lee86/min-com-choc), a genome-scale metabolic model of an organism or community that the file does not name: 3 reactions and 2 genes.

- 2 glutathione + a hydroperoxy-fatty-acyl-[lipid] -> glutathione disulfide + a hydroxy-fatty-acyl-[lipid] + H2O in the cytosol. phospholipid-hydroperoxide glutathione peroxidase, encoded by bin_055_contig4_71957_72343_-.
- glutathione disulfide + NADPH + H+ -> 2 glutathione + NADP+ in the cytosol. glutathione:NADP+ oxidoreductase, encoded by bin_055_contig24_138715_140049_-.
- 2 glutathione + hydrogen peroxide -> glutathione disulfide + 2 H2O in the cytosol. Glutathione:hydrogen-peroxide oxidoreductase, encoded by bin_055_contig4_71957_72343_-.

Genes: bin_055_contig4_71957_72343_-, bin_055_contig24_138715_140049_-

Subsystem: glutathione-peroxide redox reactions